AGORA2 Campylobacter jejuni subsp jejuni 51037: Unassigned
Organism: Campylobacter jejuni subsp jejuni 51037
4 reactions and 3 genes.

- ATP + H+ + Propionate => Propinol adenylate + Diphosphate in the cytosol. Propanoate:CoA ligase (AMP-forming) irreversible, encoded by WP_002869555.1 or CJE28_RS03665.
- Propinol adenylate + CoA <=> AMP + H+ + Propanoyl-CoA in the cytosol. Propinol Adenylate:Coa Ligase (AMP-Forming) Ec:6.2.1.17 Ec:6.2.1.1, encoded by WP_002869555.1 or CJE28_RS03665.
- Isocitrate + NADP+ <=> oxalatosuccinate(3-) + H+ + NADPH in the cytosol. Isocitrate:NADP+ Oxidoreductase (Decarboxylating) Ec:1.1.1.42, encoded by CJE28_RS02720.
- oxalatosuccinate(3-) + H+ => 2-Oxoglutarate + CO2 in the cytosol. Oxalosuccinate:NADP+ Oxidoreductase (Decarboxylating) Ec:1.1.1.42, encoded by CJE28_RS02720.

Genes: CJE28_RS02720, WP_002869555.1, CJE28_RS03665